valproate beta-oxidation in an organism or community that the file does not name
Subsystem of filtered-Reactions.tbl (DriesClose/Validation-PaRMMoSaHN), a genome-scale metabolic model of an organism or community that the file does not name. It holds 19 reactions and 2 genes.

- CoA + 3-Oxoadipyl-CoA => Acetyl-CoA + Succinyl-CoA in the cytosol. Succinyl-CoA:acetyl-CoA C-acyltransferase (EC 2.3.1.9, 2.3.1.16), encoded by EABAIN_08110 or EABAIN_09725. KEGG R00829; MetaNetX MNXR94967.
- Acetyl-CoA + Propionyl-CoA <=> CoA + 2-Methylacetoacetyl-CoA in the cytosol. acetyl-CoA:propanoyl-CoA 2-C-acetyltransferase (EC 2.3.1.9, 2.3.1.16), encoded by EABAIN_08110 or EABAIN_09725. KEGG R00927; MetaNetX MNXR95195.
- Acetyl-CoA + Butyryl-CoA <=> CoA + 3-Oxohexanoyl-CoA in the cytosol. butanoyl-CoA:acetyl-CoA C-butanoyltransferase (EC 2.3.1.9, 2.3.1.16), encoded by EABAIN_08110 or EABAIN_09725. KEGG R01177; MetaNetX MNXR95196.
- Acetyl-CoA + Octanoyl-CoA <=> CoA + 3-Oxodecanoyl-CoA in the cytosol. Octanoyl-CoA:acetyl-CoA C-acyltransferase (EC 2.3.1.9, 2.3.1.16), encoded by EABAIN_08110 or EABAIN_09725. KEGG R03778; MetaNetX MNXR95198.
- Acetyl-CoA + Myristoyl-CoA <=> CoA + 3-Oxopalmitoyl-CoA in the cytosol. myristoyl-CoA:acetylCoA C-myristoyltransferase (EC 2.3.1.9, 2.3.1.16), encoded by EABAIN_08110 or EABAIN_09725. KEGG R03991; MetaNetX MNXR95203.
- Acetyl-CoA + Decanoyl-CoA <=> CoA + 3-Oxododecanoyl-CoA in the cytosol. Decanoyl-CoA:acetyl-CoA C-acyltransferase (EC 2.3.1.9, 2.3.1.16), encoded by EABAIN_08110 or EABAIN_09725. KEGG R04742; MetaNetX MNXR95200.
- Acetyl-CoA + Hexanoyl-CoA <=> CoA + 3-Oxooctanoyl-CoA in the cytosol. Hexanoyl-CoA:acetyl-CoA C-acyltransferase (EC 2.3.1.9, 2.3.1.16), encoded by EABAIN_08110 or EABAIN_09725. KEGG R04747; MetaNetX MNXR109092.
- CoA + Benzoyl acetyl-CoA <=> H+ + Acetyl-CoA + Benzoyl-CoA in the cytosol. rxn03796 (EC 2.3.1.9, 2.3.1.16), encoded by EABAIN_08110 or EABAIN_09725. KEGG R05506; MetaNetX MNXR109642.
- Acetyl-CoA + Acyl-CoA <=> CoA + 3-Oxoacyl-CoA in the cytosol. Acyl-CoA:acetyl-CoA C-acyltransferase (EC 2.3.1.9, 2.3.1.16), encoded by EABAIN_08110 or EABAIN_09725. KEGG R00391; MetaNetX MNXR100928.
- Acetyl-CoA + Lauroyl-CoA <=> CoA + 3-Oxotetradecanoyl-CoA in the cytosol. Lauroyl-CoA:acetyl-CoA C-acyltransferase (EC 2.3.1.9, 2.3.1.16), encoded by EABAIN_08110 or EABAIN_09725. KEGG R03858; MetaNetX MNXR95201.
- Acetyl-CoA + OPC6-CoA <=> CoA + 3-Oxo-OPC8-CoA in the cytosol. rxn07681 (EC 2.3.1.9, 2.3.1.16), encoded by EABAIN_08110 or EABAIN_09725. KEGG R07891; MetaNetX MNXR111474.
- Acetyl-CoA + OPC4-CoA <=> CoA + 3-Oxo-OPC6-CoA in the cytosol. rxn07685 (EC 2.3.1.9, 2.3.1.16), encoded by EABAIN_08110 or EABAIN_09725. KEGG R07895; MetaNetX MNXR111478.
- Acetyl-CoA + (+)-7-Isojasmonic acid CoA <=> CoA + 3-Oxo-OPC4-CoA in the cytosol. rxn07689 (EC 2.3.1.9, 2.3.1.16), encoded by EABAIN_08110 or EABAIN_09725. KEGG R07899; MetaNetX MNXR111482.
- Acetyl-CoA + (4Z,7Z,10Z,13Z,16Z,19Z)-Docosahexaenoyl-CoA <=> CoA + (6Z,9Z,12Z,15Z,18Z,21Z)-3-Oxotetracosahexa-6,9,12,15,18,21-enoyl-CoA in the cytosol. rxn07727 (EC 2.3.1.9, 2.3.1.16), encoded by EABAIN_08110 or EABAIN_09725. KEGG R07937; MetaNetX MNXR111520.
- Acetyl-CoA + (4Z,7Z,10Z,13Z,16Z)-Docosapentaenoyl-CoA <=> CoA + (6Z,9Z,12Z,15Z,18Z)-3-Oxotetracosapenta-6,9,12,15,18-enoyl-CoA in the cytosol. rxn07743 (EC 2.3.1.9, 2.3.1.16), encoded by EABAIN_08110 or EABAIN_09725. KEGG R07953; MetaNetX MNXR111536.
- CoA + 7-Methyl-3-oxo-6-octenoyl-CoA <=> Acetyl-CoA + 5-Methylhex-4-enoyl-CoA in the cytosol. 7-methyl-3-oxo-6-octenoyl-CoA:acetyl-CoA C-acyltransferase (EC 2.3.1.9, 2.3.1.16), encoded by EABAIN_08110 or EABAIN_09725. KEGG R08091; MetaNetX MNXR111670.
- CoA + 5-Methyl-3-oxo-4-hexenoyl-CoA <=> H+ + Acetyl-CoA + Dimethylacryloyl-CoA in the cytosol. 3-methylcrotonyl-CoA:acetyl-CoA C-acyltransferase (EC 2.3.1.9, 2.3.1.16), encoded by EABAIN_08110 or EABAIN_09725. KEGG R08095; MetaNetX MNXR111674.
- CoA + 3alpha,7alpha-Dihydroxy-5beta-24-oxocholestanoyl-CoA => Propionyl-CoA + Chenodeoxyglycocholoyl-CoA in the cytosol. acetyl-CoA C-acyltransferase, putative / 3-ketoacyl-CoA thiolase, putative (EC 2.3.1.9, 2.3.1.16), encoded by EABAIN_08110 or EABAIN_09725.
- CoA + 3-Oxostearoyl-CoA => H+ + Acetyl-CoA + Palmitoyl-CoA in the cytosol. 3-ketoacyl-CoA thiolase (EC 2.3.1.9, 2.3.1.16), encoded by EABAIN_08110 or EABAIN_09725.